Cardiolipin Biosynthesis CL(i-13:0/18:2(9Z,11Z)/i-18:0/18:2(9Z,11Z)) (SMP0055154, PW056062)

Organism: Homo sapiens
Category: Metabolite Pathway / Disease

Reactions:
1. NADH + Dihydroxyacetone phosphate + Hydrogen Ion => NAD + Glycerol 3-phosphate; catalysed by Glycerol-3-phosphate dehydrogenase [NAD(+)], cytoplasmic (GPD1)
2. Isotridecanoyl-CoA + Glycerol 3-phosphate => Coenzyme A + LPA(i-13:0/0:0); catalysed by Glycerol-3-phosphate acyltransferase 1, mitochondrial (GPAM)
3. LPA(i-13:0/0:0) + (9Z,11Z)-Octadecadienoyl-CoA => PA(i-13:0/18:2(9Z,11Z)) + Coenzyme A; catalysed by 1-acyl-sn-glycerol-3-phosphate acyltransferase epsilon (AGPAT5)
4. PA(i-13:0/18:2(9Z,11Z)) + Cytidine triphosphate => CDP-DG(i-13:0/18:2(9Z,11Z)) + Pyrophosphate; catalysed by Phosphatidate cytidylyltransferase 2 (CDS2); EC 2.7.7.41
5. CDP-DG(i-13:0/18:2(9Z,11Z)) + Glycerol 3-phosphate => Cytidine monophosphate + PGP(i-13:0/18:2(9Z,11Z)); catalysed by CDP-diacylglycerol--glycerol-3-phosphate 3-phosphatidyltransferase, mitochondrial (PGS1); EC 2.7.8.5
6. Water + PGP(i-13:0/18:2(9Z,11Z)) => PG(i-13:0/18:2(9Z,11Z)) + Phosphate; catalysed by Phosphatidylglycerophosphatase and protein-tyrosine phosphatase 1 (PTPMT1)
7. PG(i-13:0/18:2(9Z,11Z)) + CDP-DG(i-18:0/18:2(9Z,11Z)) => Cytidine monophosphate + CL(i-13:0/18:2(9Z,11Z)/i-18:0/18:2(9Z,11Z)); catalysed by Cardiolipin synthase (CRLS1)

Linked pathways:
Glycolysis via Dihydroxyacetone phosphate

Proteins:
Phosphatidate cytidylyltransferase 2 (CDS2, O95674); Cardiolipin synthase (CRLS1, Q9UJA2); CDP-diacylglycerol--glycerol-3-phosphate 3-phosphatidyltransferase, mitochondrial (PGS1, Q32NB8); Glycerol-3-phosphate acyltransferase 1, mitochondrial (GPAM, Q9HCL2); Glycerol-3-phosphate dehydrogenase [NAD(+)], cytoplasmic (GPD1, P21695); Phosphatidylglycerophosphatase and protein-tyrosine phosphatase 1 (PTPMT1, Q8WUK0); 1-acyl-sn-glycerol-3-phosphate acyltransferase epsilon (AGPAT5, Q9NUQ2)

Metabolites:
(9Z,11Z)-Octadecadienoyl-CoA; CDP-DG(i-13:0/18:2(9Z,11Z)); CDP-DG(i-18:0/18:2(9Z,11Z)); CL(i-13:0/18:2(9Z,11Z)/i-18:0/18:2(9Z,11Z)); Coenzyme A; Cytidine monophosphate; Cytidine triphosphate; Dihydroxyacetone phosphate; Glycerol 3-phosphate; Hydrogen Ion; Isotridecanoyl-CoA; LPA(i-13:0/0:0); NAD; NADH; PA(i-13:0/18:2(9Z,11Z)); PG(i-13:0/18:2(9Z,11Z)); PGP(i-13:0/18:2(9Z,11Z)); Phosphate; Pyrophosphate; Water

Description:
Cardiolipin (CL) is an important component of the inner mitochondrial membrane where it constitutes about 20% of the total lipid composition. It is essential for the optimal function of numerous enzymes that are involved in mitochondrial energy metabolism. (Wikipedia) Cardiolipin biosynthesis occurs mainly in the mitochondria, but there also exists an alternative synthesis route for CDP-diacylglycerol that takes place in the endoplasmic reticulum. This second route may supplement this pathway. All membrane-localized enzymes are coloured dark green in the image. First, dihydroxyacetone phosphate (or glycerone phosphate) from glycolysis is used by the cytosolic enzyme glycerol-3-phosphate dehydrogenase [NAD(+)] to synthesize sn-glycerol 3-phosphate. Second, the mitochondrial outer membrane enzyme glycerol-3-phosphate acyltransferase esterifies an acyl-group to the sn-1 position of sn-glycerol 3-phosphate to form 1-acyl-sn-glycerol 3-phosphate (lysophosphatidic acid or LPA). Third, the enzyme 1-acyl-sn-glycerol-3-phosphate acyltransferase converts LPA into phosphatidic acid (PA or 1,2-diacyl-sn-glycerol 3-phosphate) by esterifying an acyl-group to the sn-2 position of the glycerol backbone. PA is then transferred to the inner mitochondrial membrane to continue cardiolipin synthesis. Fourth, magnesium-dependent phosphatidate cytidylyltransferase catalyzes the conversion of PA into CDP-diacylglycerol. Fifth, CDP-diacylglycerol--glycerol-3-phosphate 3-phosphatidyltransferase synthesizes phosphatidylglycerophosphate (PGP). Sixth, phosphatidylglycerophosphatase and protein-tyrosine phosphatase dephosphorylates PGP to form phosphatidylglycerol (PG). Last, cardiolipin synthase catalyzes the synthesis of cardiolipin by transferring a phosphatidyl group from a second CDP-diacylglycerol to PG. It requires a divalent metal cation cofactor. Newly synthesized cardiolipins undergo remodeling, a process carried out by the enzyme tafazzin. A mutated tafazzin gene disrupts this post-synthetic remodeling and causes Barth syndrome (BTHS), an X-linked human disease (PMID: 16973164). BTHS patients seem to lack acyl specificity and consequently, many potential cardiolipin species can exist (PMID: 16226238).

References:
PMID 16678169, PMID 21173190, PMID 22409430, PMID 18238778, PMID 16460752, PMID 24549054, PMID 7772607, PMID 14702039, PMID 17974005